One subsystem of AGORA2 Salmonella enterica subsp enterica serovar Heidelberg str B182, a genome-scale metabolic model of Salmonella enterica subsp enterica serovar Heidelberg str B182, version 2.01: 3 reactions and 8 genes.

- L-cysteate(1-) + proton → Carbon dioxide + Taurine in the cytosol. 3-Sulfoalanine Carboxy-Lyase (EC 4.1.1.15, 4.1.1.29), encoded by WP_000978689.1 or WP_001278580.1.
- L-arginine + Taurine ⇌ Ornithine + Taurocyamine in the cytosol. L-arginine:taurine amidinotransferase, encoded by WP_001072435.1 or WP_000130175.1 or SU5_RS03535 or SU5_RS16315 or SU5_RS01145.
- Water + Hypotaurine + Nicotinamide adenine dinucleotide ⇌ proton + Nicotinamide adenine dinucleotide - reduced + Taurine in the cytosol. Hypotaurine:NAD+ Oxidoreductase, encoded by WP_000160778.1.

Genes: WP_000978689.1, WP_001278580.1, WP_001072435.1, WP_000130175.1, SU5_RS03535, SU5_RS16315, SU5_RS01145, WP_000160778.1

Subsystem: Taurine and hypotaurine metabolism